Cardiolipin Biosynthesis CL(16:0/22:6(4Z,7Z,10Z,13Z,16Z,19Z)/14:0/18:1(9Z)) (SMP0208130)

Organism: Homo sapiens
Category: Metabolite Pathway / Metabolic

Summary:
Cardiolipin (CL) is an important component of the inner mitochondrial membrane where it constitutes about 20% of the total lipid composition. It is essential for the optimal function of numerous enzymes that are involved in mitochondrial energy metabolism (Wikipedia). Cardiolipin biosynthesis occurs mainly in the mitochondria, but there also exists an alternative synthesis route for CDP-diacylglycerol that takes place in the endoplasmic reticulum. This second route may supplement this pathway. All membrane-localized enzymes are coloured dark green in the image. First, dihydroxyacetone phosphate (or glycerone phosphate) from glycolysis is used by the cytosolic enzyme glycerol-3-phosphate dehydrogenase [NAD(+)] to synthesize sn-glycerol 3-phosphate. Second, the mitochondrial outer membrane enzyme glycerol-3-phosphate acyltransferase esterifies an acyl-group to the sn-1 position of sn-glycerol 3-phosphate to form 1-acyl-sn-glycerol 3-phosphate (lysophosphatidic acid or LPA). Third, the enzyme 1-acyl-sn-glycerol-3-phosphate acyltransferase converts LPA into phosphatidic acid (PA or 1,2-diacyl-sn-glycerol 3-phosphate) by esterifying an acyl-group to the sn-2 position of the glycerol backbone. PA is then transferred to the inner mitochondrial membrane to continue cardiolipin synthesis. Fourth, magnesium-dependent phosphatidate cytidylyltransferase catalyzes the conversion of PA into CDP-diacylglycerol. Fifth, CDP-diacylglycerol--glycerol-3-phosphate 3-phosphatidyltransferase synthesizes phosphatidylglycerophosphate (PGP). Sixth, phosphatidylglycerophosphatase and protein-tyrosine phosphatase dephosphorylates PGP to form phosphatidylglycerol (PG). Last, cardiolipin synthase catalyzes the synthesis of cardiolipin by transferring a phosphatidyl group from a second CDP-diacylglycerol to PG. It requires a divalent metal cation cofactor.

Proteins:
Glycerol-3-phosphate dehydrogenase [NAD(+)], cytoplasmic (GPD1, P21695); 1-Acyl-sn-glycerol-3-phosphate acyltransferase epsilon (AGPAT5, Q9NUQ2); Phosphatidate cytidylyltransferase 2 (CDS2, O95674); CDP-diacylglycerol--glycerol-3-phosphate 3-phosphatidyltransferase, mitochondrial (PGS1, Q32NB8); Phosphatidylglycerophosphatase and protein-tyrosine phosphatase 1 (PTPMT1, Q8WUK0); Cardiolipin synthase (CRLS1, Q9UJA2); Glycerol-3-phosphate acyltransferase

Genes in the diagram:
GPAM

Metabolites:
CDP-DG(14:0/18:1(9Z)); CDP-DG(16:0/22:6(4Z,7Z,10Z,13Z,16Z,19Z)); Coenzyme A; Cytidine monophosphate; Cytidine triphosphate; Dihydroxyacetone phosphate; Docosahexaenoyl-CoA; Glycerol 3-phosphate; Hydrogen Ion; LysoPA(16:0/0:0); NAD; NADH; PA(16:0/22:6(4Z,7Z,10Z,13Z,16Z,19Z)); PG(16:0/16:0); PGP(16:0/22:6(4Z,7Z,10Z,13Z,16Z,19Z)); Phosphate; Pyrophosphate; Water

Reactions among these elements:
1. Dihydroxyacetone phosphate + NADH => Glycerol 3-phosphate + NAD; enzyme: Glycerol-3-phosphate dehydrogenase [NAD(+)], cytoplasmic (GPD1)
2. LysoPA(16:0/0:0) + Docosahexaenoyl-CoA => PA(16:0/22:6(4Z,7Z,10Z,13Z,16Z,19Z)) + Coenzyme A; enzyme: 1-Acyl-sn-glycerol-3-phosphate acyltransferase epsilon (AGPAT5)
3. Cytidine triphosphate + PA(16:0/22:6(4Z,7Z,10Z,13Z,16Z,19Z)) => Pyrophosphate + CDP-DG(16:0/22:6(4Z,7Z,10Z,13Z,16Z,19Z)); enzyme: Phosphatidate cytidylyltransferase 2 (CDS2)
4. CDP-DG(16:0/22:6(4Z,7Z,10Z,13Z,16Z,19Z)) + Glycerol 3-phosphate => PGP(16:0/22:6(4Z,7Z,10Z,13Z,16Z,19Z)) + Cytidine monophosphate; enzyme: CDP-diacylglycerol--glycerol-3-phosphate 3-phosphatidyltransferase, mitochondrial (PGS1)

References:
PMID 16678169, PMID 21173190, PMID 22409430, PMID 18238778, PMID 24549054, PMID 7772607, PMID 14702039, PMID 17974005